Sphingolipid metabolism in Lacticaseibacillus rhamnosus
Subsystem of Lactobacillus rhamnosus E800 (Tjmoutinho/Lactobacillus), a genome-scale metabolic model of Lacticaseibacillus rhamnosus. It holds 4 reactions and 3 genes.
The model file names no subsystems; reactions are grouped by the subsystem or pathway that their identifiers have in BiGG, VMH, KEGG or MetaCyc, so a group may be only a fragment of its pathway.

1. beta-D-Galactosyl-1,4-beta-D-glucosylceramide galactohydrolase, EC 3.2.1.23
   H2O + LacCer <-> Galactose + Glucocerebroside  (cytosol)
   Genes: 1457191_._3_._peg_._2634

2. beta-D-Galactosyl-1,4-beta-D-glucosylceramide galactohydrolase, EC 3.2.1.23
   H2O + LacCer <-> beta D-Galactose + Glucocerebroside  (cytosol)
   Genes: 1457191_._3_._peg_._2634

3. Sphingomyelin cholinephosphohydrolase, EC 3.1.4.12
   H2O + Sphingomyelin <-> H+ + Ceramide + Phosphocholine  (cytosol)
   Genes: 1457191_._3_._peg_._2392

4. Acylneuraminyl hydrolase, EC 3.2.1.18
   Neu5Ac + Cerebroside <-> H2O + GM4  (cytosol)
   Genes: 1457191_._3_._peg_._341

Genes: 1457191_._3_._peg_._2634, 1457191_._3_._peg_._2392, 1457191_._3_._peg_._341